4-aminophenol degradation in an organism or community that the file does not name
Subsystem of C_scindens_ATCC35704 (cumbof/muODE), a genome-scale metabolic model of an organism or community that the file does not name. It holds 3 reactions and 1 gene.

1. 3-oxoadipate:NAD+ oxidoreductase, EC 1.3.1.32
   H+ + NADH + Maleylacetate => NAD + 3-Oxoadipate  (cytosol)
   Genes: CP036170_1_2215
   KEGG R02988; MetaNetX MNXR107871

2. 3-oxoadipate:NADP+ oxidoreductase, EC 1.3.1.32
   H+ + NADPH + Maleylacetate => NADP + 3-Oxoadipate  (cytosol)
   Genes: CP036170_1_2215
   KEGG R02989; MetaNetX MNXR107872

3. maleylacetate reductase, EC 1.3.1.32
   H+ + NADH + 5-Methylmaleylacetate => NAD + 2-Methyl-3-oxoadipate  (cytosol)
   Genes: CP036170_1_2215